# Neomycin, kanamycin and gentamicin biosynthesis - Bacteroides thetaiotaomicron 7330
KEGG pathway btho00524
Organism: Bacteroides thetaiotaomicron 7330 (Prokaryotes > Bacteria > Bacteroidota > Bacteroides)
The steps and any description are KEGG's general ones. This genome's genes are matched to them by orthology.
Class: Metabolism > Biosynthesis of other secondary metabolites

Reactions
- D-Glucose => D-Glucose 6-phosphate. ATP + D-Glucose <=> ADP + D-Glucose 6-phosphate (R00299, EC 2.7.1.1, 2.7.1.2). Catalysed by hexokinase: Btheta7330_04294; glucokinase: glcK (Btheta7330_03338), glkA (Btheta7330_04352), mak (Btheta7330_04685).
